# Metabolic pathways - Vibrio neocaledonicus (part 9 of 9)
KEGG pathway vnl01100
Organism: Vibrio neocaledonicus (Prokaryotes > Bacteria > other Gammaproteobacteria > Vibrio)
Genes are placed on KEGG's reference pathway by orthology. The organism may not use every step.
Only part of this genome's gene assignments is listed here.

[Further reactions]
  ITP <=> IMP. ITP + H2O <=> IMP + Diphosphate (R00720, EC 3.6.1.66). Catalysed by XTP/dITP diphosphohydrolase: D3H41_14170; nucleoside triphosphate diphosphatase: D3H41_13870.
  ITP <=> IDP. ATP + IDP <=> ADP + ITP (R00722, EC 2.7.4.6). Catalysed by nucleoside-diphosphate kinase: D3H41_02910.
  Ethanol <=> Acetaldehyde. Ethanol + NAD+ <=> Acetaldehyde + NADH + H+ (R00754, EC 1.1.1.1). Catalysed by alcohol dehydrogenase: D3H41_17060; S-(hydroxymethyl)glutathione dehydrogenase / alcohol dehydrogenase: D3H41_22210; acetaldehyde dehydrogenase / alcohol dehydrogenase: D3H41_11660; alcohol dehydrogenase: D3H41_25110.
  D-Ribose <=> D-Ribose 5-phosphate. ATP + D-Ribose <=> ADP + D-Ribose 5-phosphate (R01051, EC 2.7.1.15). Catalysed by ribokinase: D3H41_19320.
  ADP-ribose <=> D-Ribose 5-phosphate. ADP-ribose + H2O <=> AMP + D-Ribose 5-phosphate (R01054, EC 3.6.1.13, 3.6.1.-). Catalysed by ADP-ribose diphosphatase: D3H41_01975, D3H41_17780, D3H41_21480; ADP compounds hydrolase: nudE (D3H41_00705).
  Butanal <=> Butanoyl-CoA. Butanal + CoA + NAD+ <=> Butanoyl-CoA + NADH + H+ (R01172, EC 1.2.1.10). Catalysed by acetaldehyde dehydrogenase / alcohol dehydrogenase: D3H41_11660.
  O-Acetyl-L-homoserine <=> L-Homocysteine. O-Acetyl-L-homoserine + Hydrogen sulfide <=> L-Homocysteine + Acetate (R01287, EC 2.5.1.49). Catalysed by O-acetylhomoserine (thiol)-lyase: D3H41_03180.
  5-Methylcytosine <=> Thymine. 5-Methylcytosine + H2O <=> Thymine + Ammonia (R01411, EC 3.5.4.1). Catalysed by cytosine/creatinine deaminase: D3H41_20420.
  Cob(I)alamin <=> Cobamide coenzyme. ATP + Cob(I)alamin <=> Triphosphate + Cobamide coenzyme (R01492, EC 2.5.1.17). Catalysed by cob(I)alamin adenosyltransferase: cobO.
  Deoxycytidine <=> dCMP. dCMP + H2O <=> Deoxycytidine + Orthophosphate (R01664, EC 3.1.3.5, 3.1.3.89). Catalysed by 5'-nucleotidase: D3H41_18510; 5'/3'-nucleotidase: surE; 5'-deoxynucleotidase: D3H41_04720; 5'-nucleotidase / UDP-sugar diphosphatase: D3H41_03845, D3H41_06025.
  Pyridoxal <=> Pyridoxamine. Pyridoxamine + H2O + Oxygen <=> Pyridoxal + Ammonia + Hydrogen peroxide (R01710, EC 1.4.3.5). Catalysed by pyridoxamine 5'-phosphate oxidase: pdxH.
  Pyridoxal <=> Pyridoxine. Pyridoxine + Oxygen <=> Pyridoxal + Hydrogen peroxide (R01711, EC 1.4.3.5). Catalysed by pyridoxamine 5'-phosphate oxidase: pdxH.
  (R)-S-Lactoylglutathione <=> (R)-Lactate. (R)-S-Lactoylglutathione + H2O <=> Glutathione + (R)-Lactate (R01736, EC 3.1.2.6). Catalysed by hydroxyacylglutathione hydrolase: D3H41_10480, gloB (D3H41_12475).
  O-Acetyl-L-homoserine <=> L-Homoserine. Acetyl-CoA + L-Homoserine <=> CoA + O-Acetyl-L-homoserine (R01776, EC 2.3.1.31). Catalysed by homoserine O-succinyltransferase/O-acetyltransferase: D3H41_06890.
  D-Glucosamine <=> D-Glucosamine 6-phosphate. ATP + D-Glucosamine <=> ADP + D-Glucosamine 6-phosphate (R01961, EC 2.7.1.8). Catalysed by glucosamine kinase: D3H41_13435.
  O-Acetyl-L-homoserine <=> L-Homocysteine. O-Acetyl-L-homoserine + Thiosulfate + Thioredoxin + H+ <=> L-Homocysteine + Sulfite + Thioredoxin disulfide + Acetate (R02026). Catalysed by cystathionine gamma-synthase: D3H41_15030; O-acetylhomoserine (thiol)-lyase: D3H41_03180.
  Imidazole-4-acetaldehyde <=> Imidazole-4-acetate. Imidazole-4-acetaldehyde + NAD+ + H2O <=> Imidazole-4-acetate + NADH + H+ (R04065, EC 1.2.1.3). Catalysed by aldehyde dehydrogenase (NAD+): D3H41_24155.
  Mannitol <=> D-Mannitol 1-phosphate. D-Mannitol 1-phosphate + H2O <=> Mannitol + Orthophosphate (R02167, EC 3.1.3.22). Catalysed by mannitol-1-/sugar-/sorbitol-6-/2-deoxyglucose-6-phosphatase: hxpB (D3H41_19590).
  D-Mannitol 1-phosphate <=> D-Fructose 6-phosphate. D-Mannitol 1-phosphate + NAD+ <=> D-Fructose 6-phosphate + NADH + H+ (R00758, EC 1.1.1.17). Catalysed by mannitol-1-phosphate 5-dehydrogenase: D3H41_01820.
  (S)-Lactaldehyde <=> Methylglyoxal. (S)-Lactaldehyde + NAD+ <=> Methylglyoxal + NADH + H+ (R10715, EC 1.1.1.6). Catalysed by glycerol dehydrogenase: D3H41_01790.
  Arachidonate <=> Phosphatidylcholine. Phosphatidylcholine + H2O <=> 1-Acyl-sn-glycero-3-phosphocholine + Arachidonate (R01317, EC 3.1.1.4). Catalysed by phospholipase A1/A2: D3H41_18855.
  Nicotinamide-beta-riboside <=> Nicotinamide. Nicotinamide-beta-riboside + Orthophosphate <=> Nicotinamide + alpha-D-Ribose 1-phosphate (R02294, EC 2.4.2.1). Catalysed by purine-nucleoside phosphorylase: xapA; purine-nucleoside phosphorylase: deoD.
  Nicotinamide-beta-riboside <=> Nicotinamide D-ribonucleotide. Nicotinamide D-ribonucleotide + H2O <=> Nicotinamide-beta-riboside + Orthophosphate (R02323, EC 3.1.3.5). Catalysed by 5'-nucleotidase: D3H41_18510; 5'/3'-nucleotidase: surE; 5'-nucleotidase / UDP-sugar diphosphatase: D3H41_03845, D3H41_06025.
  Nicotinamide D-ribonucleotide <=> NAD+. NAD+ + H2O <=> AMP + Nicotinamide D-ribonucleotide (R00103, EC 3.6.1.22, 3.6.1.9). Catalysed by NAD+ diphosphatase: D3H41_15775; nucleoside triphosphate diphosphatase: D3H41_13870.
  Nicotinamide D-ribonucleotide <=> NAD+. ATP + Nicotinamide D-ribonucleotide <=> Diphosphate + NAD+ (R00137, EC 2.7.7.18). Catalysed by nicotinate-nucleotide adenylyltransferase: D3H41_24370.
  Nicotinamide D-ribonucleotide <=> Nicotinate D-ribonucleotide. Nicotinamide D-ribonucleotide + H2O <=> Nicotinate D-ribonucleotide + Ammonia (R02322, EC 3.5.1.42). Catalysed by nicotinamide-nucleotide amidase: D3H41_13810.
  Deoxycytidine <=> Deoxyuridine. Deoxycytidine + H2O <=> Deoxyuridine + Ammonia (R02485, EC 3.5.4.5). Catalysed by cytidine deaminase: D3H41_06455, D3H41_09370.
  Deoxyuridine <=> dUMP. ATP + Deoxyuridine <=> ADP + dUMP (R02099, EC 2.7.1.21). Catalysed by thymidine kinase: D3H41_05780.
  Deoxyuridine <=> dUMP. dUMP + H2O <=> Deoxyuridine + Orthophosphate (R02102, EC 3.1.3.5, 3.1.3.89). Catalysed by 5'-nucleotidase: D3H41_18510; 5'/3'-nucleotidase: surE; 5'-deoxynucleotidase: D3H41_04720; 5'-nucleotidase / UDP-sugar diphosphatase: D3H41_03845, D3H41_06025.
  Deoxyuridine <=> Uracil. Deoxyuridine + Orthophosphate <=> Uracil + 2-Deoxy-D-ribose 1-phosphate (R02484, EC 2.4.2.3, 2.4.2.4, 2.4.2.1). Catalysed by uridine phosphorylase: D3H41_04900, D3H41_19300; thymidine phosphorylase: deoA; purine-nucleoside phosphorylase: xapA; purine-nucleoside phosphorylase: deoD.
  (R)-S-Lactoylglutathione <=> Methylglyoxal. (R)-S-Lactoylglutathione <=> Glutathione + Methylglyoxal (R02530, EC 4.4.1.5). Catalysed by lactoylglutathione lyase: gloA (D3H41_11595), D3H41_11820, gloA (D3H41_18925).
  Mannitol <=> D-Mannitol 1-phosphate. Protein N(pi)-phospho-L-histidine + Mannitol <=> Protein histidine + D-Mannitol 1-phosphate (R02704, EC 2.7.1.197). Catalysed by mannitol PTS system EIICBA or EIICB component: D3H41_01825.
  beta-D-Fructose 6-phosphate <=> alpha-D-Glucose 6-phosphate. alpha-D-Glucose 6-phosphate <=> beta-D-Fructose 6-phosphate (R02740, EC 5.3.1.9). Catalysed by glucose-6-phosphate isomerase: D3H41_14865.
  2-Deoxy-D-ribose 1-phosphate <=> 2-Deoxy-D-ribose 5-phosphate (R02749, EC 5.4.2.7). Catalysed by phosphopentomutase: D3H41_13165.
  2-Deoxy-D-ribose 5-phosphate <=> D-Glyceraldehyde 3-phosphate. 2-Deoxy-D-ribose 5-phosphate <=> D-Glyceraldehyde 3-phosphate + Acetaldehyde (R01066, EC 4.1.2.4). Catalysed by deoxyribose-phosphate aldolase: D3H41_13175.
  2-Deoxy-D-ribose 5-phosphate <=> Deoxyribose. 2-Deoxy-D-ribose 5-phosphate + ADP <=> Deoxyribose + ATP (R02750, EC 2.7.1.15). Catalysed by ribokinase: D3H41_19320.
  3-Oxoacyl-[acyl-carrier protein] <=> (3R)-3-Hydroxyacyl-[acyl-carrier protein]. (3R)-3-Hydroxyacyl-[acyl-carrier protein] + NADP+ <=> 3-Oxoacyl-[acyl-carrier protein] + NADPH + H+ (R02767, EC 1.1.1.100). Catalysed by 3-oxoacyl-[acyl-carrier protein] reductase: fabG, D3H41_17190, D3H41_19480, D3H41_20620.
  (3R)-3-Hydroxyacyl-[acyl-carrier protein] <=> trans-2,3-Dehydroacyl-[acyl-carrier protein]. (3R)-3-Hydroxyacyl-[acyl-carrier protein] <=> trans-2,3-Dehydroacyl-[acyl-carrier protein] + H2O (R10208, EC 4.2.1.59). Catalysed by 3-hydroxyacyl-[acyl-carrier protein] dehydratase / trans-2-decenoyl-[acyl-carrier protein] isomerase: D3H41_08235; 3-hydroxyacyl-[acyl-carrier-protein] dehydratase: D3H41_12535.
  UDP-N-acetylmuramoyl-L-alanine <=> UDP-N-acetylmuramoyl-L-alanyl-D-glutamate. ATP + UDP-N-acetylmuramoyl-L-alanine + D-Glutamate <=> ADP + Orthophosphate + UDP-N-acetylmuramoyl-L-alanyl-D-glutamate (R02783, EC 6.3.2.9). Catalysed by UDP-N-acetylmuramoylalanine--D-glutamate ligase: D3H41_02135.
  UDP-N-acetylmuramoyl-L-alanyl-gamma-D-glutamyl-L-lysine <=> UDPMurNAc(oyl-L-Ala-D-gamma-Glu-L-Lys-D-Ala-D-Ala). ATP + UDP-N-acetylmuramoyl-L-alanyl-gamma-D-glutamyl-L-lysine + D-Alanyl-D-alanine <=> ADP + Orthophosphate + UDPMurNAc(oyl-L-Ala-D-gamma-Glu-L-Lys-D-Ala-D-Ala) (R04573, EC 6.3.2.10). Catalysed by UDP-N-acetylmuramoyl-tripeptide--D-alanyl-D-alanine ligase: murF.
  UDPMurNAc(oyl-L-Ala-D-gamma-Glu-L-Lys-D-Ala-D-Ala) <=> MurAc(oyl-L-Ala-D-gamma-Glu-L-Lys-D-Ala-D-Ala)-diphospho-undecaprenol. UDPMurNAc(oyl-L-Ala-D-gamma-Glu-L-Lys-D-Ala-D-Ala) + di-trans,poly-cis-Undecaprenyl phosphate <=> UMP + MurAc(oyl-L-Ala-D-gamma-Glu-L-Lys-D-Ala-D-Ala)-diphospho-undecaprenol (R05629, EC 2.7.8.13). Catalysed by phospho-N-acetylmuramoyl-pentapeptide-transferase: D3H41_02130.
  MurAc(oyl-L-Ala-D-gamma-Glu-L-Lys-D-Ala-D-Ala)-diphospho-undecaprenol <=> Undecaprenyl-diphospho-N-acetylmuramoyl-(N-acetylglucosamine)-L-alanyl-gamma-D-glutamyl-L-lysyl-D-alanyl-D-alanine. MurAc(oyl-L-Ala-D-gamma-Glu-L-Lys-D-Ala-D-Ala)-diphospho-undecaprenol + UDP-N-acetyl-alpha-D-glucosamine <=> Undecaprenyl-diphospho-N-acetylmuramoyl-(N-acetylglucosamine)-L-alanyl-gamma-D-glutamyl-L-lysyl-D-alanyl-D-alanine + UDP (R05662, EC 2.4.1.227). Catalysed by UDP-N-acetylglucosamine--N-acetylmuramyl-(pentapeptide) pyrophosphoryl-undecaprenol N-acetylglucosamine transferase: murG.
  XTP <=> Xanthosine 5'-phosphate. XTP + H2O <=> Xanthosine 5'-phosphate + Diphosphate (R02720, EC 3.6.1.66). Catalysed by XTP/dITP diphosphohydrolase: D3H41_14170.
  Pantetheine <=> Pantetheine 4'-phosphate. ATP + Pantetheine <=> ADP + Pantetheine 4'-phosphate (R02971, EC 2.7.1.33). Catalysed by type I pantothenate kinase: D3H41_15865.
  UDP-N-acetylmuramoyl-L-alanine <=> UDP-N-acetylmuramate. ATP + UDP-N-acetylmuramate + L-Alanine <=> ADP + Orthophosphate + UDP-N-acetylmuramoyl-L-alanine (R03193, EC 6.3.2.8). Catalysed by UDP-N-acetylmuramate--alanine ligase: D3H41_02150.
  O-Acetyl-L-homoserine <=> L-Cystathionine. O-Acetyl-L-homoserine + L-Cysteine <=> L-Cystathionine + Acetate (R03217, EC 2.5.1.48). Catalysed by cystathionine gamma-synthase: D3H41_15030.
  4-Trimethylammoniobutanal <=> 4-Trimethylammoniobutanoate. 4-Trimethylammoniobutanal + NAD+ + H2O <=> 4-Trimethylammoniobutanoate + NADH + H+ (R03283, EC 1.2.1.3). Catalysed by aldehyde dehydrogenase (NAD+): D3H41_24155.
  3-Carboxy-cis,cis-muconate <=> 3,4-Dihydroxybenzoate. 3,4-Dihydroxybenzoate + Oxygen <=> 3-Carboxy-cis,cis-muconate (R01631, EC 1.13.11.3). Catalysed by protocatechuate 3,4-dioxygenase, beta subunit: D3H41_17300.
  2-Carboxy-2,5-dihydro-5-oxofuran-2-acetate <=> 2-Oxo-2,3-dihydrofuran-5-acetate. 2-Carboxy-2,5-dihydro-5-oxofuran-2-acetate <=> 2-Oxo-2,3-dihydrofuran-5-acetate + CO2 (R03470, EC 4.1.1.44). Catalysed by 4-carboxymuconolactone decarboxylase: D3H41_24600.
  2',3'-Cyclic AMP <=> 3'-AMP. 2',3'-Cyclic AMP + H2O <=> 3'-AMP (R03537, EC 3.1.4.16). Catalysed by 2',3'-cyclic-nucleotide 2'-phosphodiesterase / 3'-nucleotidase: cpdB (D3H41_01445).
  3'-AMP <=> Adenosine. 3'-AMP + H2O <=> Adenosine + Orthophosphate (R01562, EC 3.1.3.6). Catalysed by 2',3'-cyclic-nucleotide 2'-phosphodiesterase / 3'-nucleotidase: cpdB; 5'/3'-nucleotidase: surE.
  2',3'-Cyclic UMP <=> 3'-UMP. 2',3'-Cyclic UMP + H2O <=> 3'-UMP (R03538, EC 3.1.4.16). Catalysed by 2',3'-cyclic-nucleotide 2'-phosphodiesterase / 3'-nucleotidase: cpdB.
  3'-UMP <=> Uridine. 3'-UMP + H2O <=> Uridine + Orthophosphate (R01877, EC 3.1.3.6). Catalysed by 2',3'-cyclic-nucleotide 2'-phosphodiesterase / 3'-nucleotidase: cpdB; 5'/3'-nucleotidase: surE.
  Carbamate <=> Carbamoyl phosphate. ATP + Carbamate <=> ADP + Carbamoyl phosphate (R01395, EC 6.3.5.5). Catalysed by carbamoyl-phosphate synthase large subunit: D3H41_02200; carbamoyl-phosphate synthase small subunit: D3H41_02195.
  Linoleate <=> Phosphatidylcholine. Phosphatidylcholine + H2O <=> 1-Acyl-sn-glycero-3-phosphocholine + Linoleate (R07064, EC 3.1.1.4). Catalysed by phospholipase A1/A2: D3H41_18855.
  Glutaminyl-tRNA <=> L-Glutamine. ATP + L-Glutamine + tRNA(Gln) <=> AMP + Diphosphate + Glutaminyl-tRNA (R03652, EC 6.1.1.18). Catalysed by glutaminyl-tRNA synthetase: glnS (D3H41_04250).
  Phylloquinone <=> Phylloquinol. Phylloquinone + NADH + H+ <=> Phylloquinol + NAD+ (R03816, EC 1.6.5.2). Catalysed by NAD(P)H dehydrogenase (quinone): D3H41_12385, D3H41_22585.
  2',3'-Cyclic CMP <=> 3'-CMP. 2',3'-Cyclic CMP + H2O <=> 3'-CMP (R03929, EC 3.1.4.16). Catalysed by 2',3'-cyclic-nucleotide 2'-phosphodiesterase / 3'-nucleotidase: cpdB.
  3'-CMP <=> Cytidine. 3'-CMP + H2O <=> Cytidine + Orthophosphate (R02370, EC 3.1.3.6). Catalysed by 2',3'-cyclic-nucleotide 2'-phosphodiesterase / 3'-nucleotidase: cpdB; 5'/3'-nucleotidase: surE.
  3-Hydroxyisovaleryl-CoA <=> 3-Methylcrotonyl-CoA. 3-Hydroxyisovaleryl-CoA <=> 3-Methylcrotonyl-CoA + H2O (R04137, EC 4.2.1.17). Catalysed by 3-hydroxyacyl-CoA dehydrogenase / enoyl-CoA hydratase / 3-hydroxybutyryl-CoA epimerase: fadJ; 3-hydroxyacyl-CoA dehydrogenase / enoyl-CoA hydratase / 3-hydroxybutyryl-CoA epimerase / enoyl-CoA isomerase: fadB.
  2-Aminoethylphosphonate <=> Phosphonoacetaldehyde. 2-Aminoethylphosphonate + Pyruvate <=> Phosphonoacetaldehyde + L-Alanine (R04152, EC 2.6.1.37). Catalysed by 2-aminoethylphosphonate-pyruvate transaminase: phnW (D3H41_21385).
  Globoside <=> alpha-D-Galactosyl-(1->4)-beta-D-galactosyl-(1->4)-beta-D-glucosyl-(1<->1)-ceramide. alpha-D-Galactosyl-(1->4)-beta-D-galactosyl-(1->4)-beta-D-glucosyl-(1<->1)-ceramide + N-Acetyl-D-galactosamine <=> Globoside + H2O (R04184, EC 3.2.1.52). Catalysed by hexosaminidase: D3H41_03885, D3H41_13440.
  alpha-D-Galactosyl-(1->4)-beta-D-galactosyl-(1->4)-beta-D-glucosyl-(1<->1)-ceramide <=> Lactosylceramide. alpha-D-Galactosyl-(1->4)-beta-D-galactosyl-(1->4)-beta-D-glucosyl-(1<->1)-ceramide + H2O <=> D-Galactose + Lactosylceramide (R03618, EC 3.2.1.22). Catalysed by alpha-galactosidase: D3H41_05840.
  (2S,3S)-3-Hydroxy-2-methylbutanoyl-CoA <=> 2-Methylacetoacetyl-CoA. (2S,3S)-3-Hydroxy-2-methylbutanoyl-CoA + NAD+ <=> 2-Methylacetoacetyl-CoA + NADH + H+ (R04203, EC 1.1.1.35). Catalysed by 3-hydroxyacyl-CoA dehydrogenase / enoyl-CoA hydratase / 3-hydroxybutyryl-CoA epimerase: fadJ; 3-hydroxyacyl-CoA dehydrogenase / enoyl-CoA hydratase / 3-hydroxybutyryl-CoA epimerase / enoyl-CoA isomerase: fadB.
  (2S,3S)-3-Hydroxy-2-methylbutanoyl-CoA <=> 2-Methylbut-2-enoyl-CoA. (2S,3S)-3-Hydroxy-2-methylbutanoyl-CoA <=> 2-Methylbut-2-enoyl-CoA + H2O (R04204, EC 4.2.1.17). Catalysed by 3-hydroxyacyl-CoA dehydrogenase / enoyl-CoA hydratase / 3-hydroxybutyryl-CoA epimerase: fadJ; 3-hydroxyacyl-CoA dehydrogenase / enoyl-CoA hydratase / 3-hydroxybutyryl-CoA epimerase / enoyl-CoA isomerase: fadB.
  N-Acetyl-D-galactosaminyl-(N-acetylneuraminyl)-D-galactosyl-D-glucosylceramide <=> GM3. N-Acetyl-D-galactosaminyl-(N-acetylneuraminyl)-D-galactosyl-D-glucosylceramide + H2O <=> GM3 + N-Acetyl-D-galactosamine (R04586, EC 3.2.1.52). Catalysed by hexosaminidase: D3H41_03885, D3H41_13440.
  5-Hydroxyindoleacetaldehyde <=> 5-Hydroxyindoleacetate. 5-Hydroxyindoleacetaldehyde + NAD+ + H2O <=> 5-Hydroxyindoleacetate + H+ + NADH (R04903, EC 1.2.1.3). Catalysed by aldehyde dehydrogenase (NAD+): D3H41_24155.
  L-Selenocysteine <=> L-Selenocystathionine. O-Phosphorylhomoserine + L-Selenocysteine <=> L-Selenocystathionine + Orthophosphate (R04944, EC 2.5.1.48). Catalysed by cystathionine gamma-synthase: D3H41_15030.
  L-Selenocystathionine <=> Selenohomocysteine. L-Selenocystathionine + H2O <=> Selenohomocysteine + Ammonia + Pyruvate (R04941, EC 4.4.1.13). Catalysed by cysteine-S-conjugate beta-lyase: D3H41_05935.
  Selenohomocysteine <=> L-Selenomethionine. Selenohomocysteine + 5-Methyltetrahydropteroyltri-L-glutamate <=> L-Selenomethionine + Tetrahydropteroyltri-L-glutamate (R09365, EC 2.1.1.13, 2.1.1.14). Catalysed by 5-methyltetrahydrofolate--homocysteine methyltransferase: D3H41_14755; 5-methyltetrahydropteroyltriglutamate--homocysteine methyltransferase: D3H41_10795, D3H41_10890.
  L-Selenomethionine <=> Selenomethionyl-tRNA(Met). ATP + L-Selenomethionine + tRNA(Met) <=> AMP + Diphosphate + Selenomethionyl-tRNA(Met) (R04773, EC 6.1.1.10). Catalysed by methionyl-tRNA synthetase: D3H41_11385.
  L-Selenocysteine <=> L-Selenocystathionine. O-Succinyl-L-homoserine + L-Selenocysteine <=> L-Selenocystathionine + Succinate (R04946, EC 2.5.1.48). Catalysed by cystathionine gamma-synthase: D3H41_15030.
  GA2 <=> Lactosylceramide. GA2 + H2O <=> Lactosylceramide + N-Acetyl-D-galactosamine (R03492, EC 3.2.1.52). Catalysed by hexosaminidase: D3H41_03885, D3H41_13440.
  2',3'-Cyclic GMP <=> Guanosine 3'-phosphate. 2',3'-Cyclic GMP + H2O <=> Guanosine 3'-phosphate (R05135, EC 3.1.4.16). Catalysed by 2',3'-cyclic-nucleotide 2'-phosphodiesterase / 3'-nucleotidase: cpdB.
  Guanosine 3'-phosphate <=> Guanosine. Guanosine 3'-phosphate + H2O <=> Guanosine + Orthophosphate (R02148, EC 3.1.3.6). Catalysed by 2',3'-cyclic-nucleotide 2'-phosphodiesterase / 3'-nucleotidase: cpdB; 5'/3'-nucleotidase: surE.
  trans-3-Chloroacrylic acid <=> trans-3-Chloroallyl aldehyde. trans-3-Chloroallyl aldehyde + H2O <=> trans-3-Chloroacrylic acid + 2 H+ (R05237, EC 1.2.1.3). Catalysed by aldehyde dehydrogenase (NAD+): D3H41_24155.
  trans-3-Chloroallyl aldehyde <=> trans-3-Chloro-2-propene-1-ol. trans-3-Chloro-2-propene-1-ol + NAD+ <=> trans-3-Chloroallyl aldehyde + NADH + H+ (R05233, EC 1.1.1.1). Catalysed by alcohol dehydrogenase: D3H41_17060; S-(hydroxymethyl)glutathione dehydrogenase / alcohol dehydrogenase: D3H41_22210; acetaldehyde dehydrogenase / alcohol dehydrogenase: D3H41_11660; alcohol dehydrogenase: D3H41_25110.
  cis-3-Chloroacrylic acid <=> cis-3-Chloroallyl aldehyde. cis-3-Chloroallyl aldehyde + H2O <=> cis-3-Chloroacrylic acid + 2 H+ (R05238, EC 1.2.1.3). Catalysed by aldehyde dehydrogenase (NAD+): D3H41_24155.
  cis-3-Chloroallyl aldehyde <=> cis-3-Chloro-2-propene-1-ol. cis-3-Chloro-2-propene-1-ol + NAD+ <=> cis-3-Chloroallyl aldehyde + NADH + H+ (R05234, EC 1.1.1.1). Catalysed by alcohol dehydrogenase: D3H41_17060; S-(hydroxymethyl)glutathione dehydrogenase / alcohol dehydrogenase: D3H41_22210; acetaldehyde dehydrogenase / alcohol dehydrogenase: D3H41_11660; alcohol dehydrogenase: D3H41_25110.
  Chloroacetic acid <=> Chloroacetaldehyde. Chloroacetaldehyde + NAD+ + H2O <=> Chloroacetic acid + NADH + H+ (R05286, EC 1.2.1.3). Catalysed by aldehyde dehydrogenase (NAD+): D3H41_24155.
  cis-2-Chloro-4-carboxymethylenebut-2-en-1,4-olide <=> 2-Chloromaleylacetate. cis-2-Chloro-4-carboxymethylenebut-2-en-1,4-olide + H2O <=> 2-Chloromaleylacetate (R05511, EC 3.1.1.45). Catalysed by carboxymethylenebutenolidase: D3H41_17555.
  Reduced riboflavin <=> Riboflavin. Reduced riboflavin + NADP+ <=> Riboflavin + NADPH + H+ (R05707, EC 1.5.1.41). Catalysed by NAD(P)H-flavin reductase: D3H41_16255.
  L-Allothreonine <=> Glycine. L-Allothreonine <=> Glycine + Acetaldehyde (R06171, EC 4.1.2.48). Catalysed by threonine aldolase: D3H41_17775.
  1-(1-Alkenyl)-sn-glycero-3-phosphoethanolamine <=> O-1-Alk-1-enyl-2-acyl-sn-glycero-3-phosphoethanolamine. O-1-Alk-1-enyl-2-acyl-sn-glycero-3-phosphoethanolamine + H2O <=> 1-(1-Alkenyl)-sn-glycero-3-phosphoethanolamine + Carboxylate (R07379, EC 3.1.1.4). Catalysed by phospholipase A1/A2: D3H41_18855.
  4-Fluoromuconolactone <=> 2-Maleylacetate. 4-Fluoromuconolactone + H2O <=> 2-Maleylacetate + Hydrofluoric acid (R08121, EC 3.1.1.45). Catalysed by carboxymethylenebutenolidase: D3H41_17555.
  Reduced riboflavin <=> Riboflavin. Reduced riboflavin + NAD+ <=> Riboflavin + NADH + H+ (R09750, EC 1.5.1.41). Catalysed by NAD(P)H-flavin reductase: D3H41_16255.
  Propane-1,2-diol <=> Hydroxyacetone. Propane-1,2-diol + NAD+ <=> Hydroxyacetone + NADH + H+ (R10717, EC 1.1.1.6). Catalysed by glycerol dehydrogenase: D3H41_01790.
  (S)-2-Aminobutanoate <=> 2-Oxobutanoate. (S)-2-Aminobutanoate + 2-Oxoglutarate <=> 2-Oxobutanoate + L-Glutamate (R10991, EC 2.6.1.42). Catalysed by branched-chain amino acid aminotransferase: ilvE.
  (S)-2-Aminobutanoate <=> gamma-L-Glutamyl-L-2-aminobutyrate. ATP + L-Glutamate + (S)-2-Aminobutanoate <=> ADP + Orthophosphate + gamma-L-Glutamyl-L-2-aminobutyrate (R10993, EC 6.3.2.2). Catalysed by glutamate---cysteine ligase: D3H41_13695.
  gamma-L-Glutamyl-L-2-aminobutyrate <=> Ophthalmate. ATP + gamma-L-Glutamyl-L-2-aminobutyrate + Glycine <=> ADP + Orthophosphate + Ophthalmate (R10994, EC 6.3.2.3). Catalysed by glutathione synthase: D3H41_14120.
  H. pylori KDO2-lipid IVA <=> Stearoyl-KDO2-lipid IVA. Octadecanoyl-[acyl-carrier protein] + H. pylori KDO2-lipid IVA <=> Stearoyl-KDO2-lipid IVA + Acyl-carrier protein (R12193, EC 2.3.1.-). Catalysed by Kdo2-lipid IVA lauroyltransferase/acyltransferase: lpxL.
  Acyl-[acyl-carrier protein] <=> Acyl phosphate. Acyl-[acyl-carrier protein] + Orthophosphate <=> Acyl phosphate + Acyl-carrier protein (R12240, EC 2.3.1.274). Catalysed by phosphate acyltransferase: plsX (D3H41_11315).
  Acyl-[acyl-carrier protein] + Malonyl-[acyl-carrier protein] <=> 3-Oxoacyl-[acyl-carrier protein] + CO2 + Acyl-carrier protein (R02768, EC 2.3.1.179, 2.3.1.41). Catalysed by 3-oxoacyl-[acyl-carrier-protein] synthase I: D3H41_04515, D3H41_11950; 3-oxoacyl-[acyl-carrier-protein] synthase II: D3H41_04500, D3H41_11290.

[Other genes on the map]
  ccoN (D3H41_07810): cytochrome-c oxidase, cbb3-type subunit I [K00404; EC 7.1.1.9]
  ccoO (D3H41_07805): cytochrome c oxidase cbb3-type subunit II [K00405]
  ccoP (D3H41_07795): cytochrome c oxidase cbb3-type subunit III [K00406]
  petA (D3H41_02045): ubiquinol-cytochrome c reductase iron-sulfur subunit [K00411; EC 7.1.1.8]
  cydX (D3H41_05345): cytochrome bd-I oxidase subunit CydX [K00424; EC 7.1.1.7]
  D3H41_19090: acyl-CoA desaturase [K00507; EC 1.14.19.1]
  D3H41_16700: F0F1 ATP synthase subunit A [K02108]
  D3H41_16690: F0F1 ATP synthase subunit B [K02109]
  D3H41_16680: ATP synthase subunit alpha [K02111; EC 7.1.2.2, 7.2.2.1]
  D3H41_16670: ATP synthase subunit beta [K02112; EC 7.1.2.2, 7.2.2.1]
  ctaD (D3H41_24955): cytochrome c oxidase subunit I [K02274; EC 7.1.1.9]
  coxB (D3H41_24950): cytochrome c oxidase subunit II [K02275; EC 7.1.1.9]
  D3H41_24965: cytochrome c oxidase subunit 3 [K02276; EC 7.1.1.9]
  cyoC (D3H41_17205): cytochrome o ubiquinol oxidase subunit III [K02299]
  cyoD (D3H41_17210): cytochrome o ubiquinol oxidase subunit IV [K02300]
  D3H41_22365: glucosamine-6-phosphate deaminase [K02564; EC 3.5.99.6]
  waaF (D3H41_01065): lipopolysaccharide heptosyltransferase II [K02843; EC 2.4.99.24]
  torC (D3H41_05830): trimethylamine-N-oxide reductase (cytochrome c), cytochrome c-type subunit TorC [K03532]
  torD (D3H41_05235): TorA specific chaperone [K03533]
  D3H41_02115: peptidoglycan glycosyltransferase FtsI [K03587; EC 3.4.16.4]
  D3H41_23195: monofunctional biosynthetic peptidoglycan transglycosylase [K03814; EC 2.4.99.28]
  D3H41_04945: NAD(P)/FAD-dependent oxidoreductase [K03885; EC 1.6.5.9]
  mrcB (D3H41_13495): penicillin-binding protein 1B [K05365; EC 2.4.99.28, 3.4.16.4]
  D3H41_14960: PBP1A family penicillin-binding protein [K05366; EC 2.4.99.28, 3.4.16.4]
  mrdA (D3H41_03615): penicillin-binding protein 2 [K05515; EC 3.4.16.4]
  D3H41_03600: D-alanyl-D-alanine carboxypeptidase [K07258; EC 3.4.16.4]
  D3H41_20565: D-alanyl-D-alanine carboxypeptidase [K07258; EC 3.4.16.4]
  D3H41_23330: D-alanyl-D-alanine carboxypeptidase [K07258; EC 3.4.16.4]
  D3H41_13350: serine-type D-Ala-D-Ala carboxypeptidase [K07259; EC 3.4.16.4, 3.4.21.-]

[Modules complete in this genome]
  Valine/isoleucine biosynthesis, pyruvate => valine / 2-oxobutanoate => isoleucine (M00019)
  Serine biosynthesis, glycerate-3P => serine (M00020)
  Cysteine biosynthesis, serine => cysteine (M00021)
  Shikimate pathway, phosphoenolpyruvate + erythrose-4P => chorismate (M00022)
  Tryptophan biosynthesis, chorismate => tryptophan (M00023)
  Phenylalanine biosynthesis, chorismate => phenylpyruvate => phenylalanine (M00024)
  Tyrosine biosynthesis, chorismate => HPP => tyrosine (M00025)
  Riboflavin biosynthesis, plants and bacteria, GTP => riboflavin/FMN/FAD (M00125)
  Tetrahydrofolate biosynthesis, GTP => THF (M00126)
  Fumarate reductase, prokaryotes (M00150)
  C10-C20 isoprenoid biosynthesis, bacteria (M00364)
  Histidine biosynthesis, PRPP => histidine (M00026)
  Ornithine biosynthesis, glutamate => ornithine (M00028)
  Thiamine biosynthesis, prokaryotes, AIR (+ DXP/tyrosine) => TMP/TPP (M00127)
  Adenine ribonucleotide biosynthesis, IMP => ADP,ATP (M00049)
  Guanine ribonucleotide biosynthesis, IMP => GDP,GTP (M00050)
  Pyrimidine ribonucleotide biosynthesis, UMP => UDP/UTP,CDP/CTP (M00052)
  Cytochrome c oxidase, cbb3-type (M00156)
  Ectoine biosynthesis, aspartate => ectoine (M00033)
  Deoxyribonucleotide biosynthesis, ADP/GDP/CDP/UDP => dATP/dGTP/dCTP/dUTP (M00053)
  Leucine degradation, leucine => acetoacetate + acetyl-CoA (M00036)
  beta-Oxidation, acyl-CoA synthesis (M00086)
  KDO2-lipid A biosynthesis, Raetz pathway, LpxL-LpxM type (M00060)
  ADP-LDmanHep biosynthesis, sedoheptulose-7P => ADP-LDmanHep (M00064)
  C1-unit interconversion, prokaryotes (M00140)
  Cytochrome bd ubiquinol oxidase (M00153)
  Tyrosine degradation, tyrosine => homogentisate (M00044)
  Histidine degradation, histidine => N-formiminoglutamate => glutamate (M00045)
  Succinate dehydrogenase, prokaryotes (M00149)
  Citrate cycle, first carbon oxidation, oxaloacetate => 2-oxoglutarate (M00010)
  Citrate cycle, second carbon oxidation, 2-oxoglutarate => oxaloacetate (M00011)
  Glyoxylate cycle (M00012)
  Glycolysis, core module involving three-carbon compounds (M00002)
  Gluconeogenesis, oxaloacetate => fructose-6P (M00003)
  Pentose phosphate pathway (Pentose phosphate cycle) (M00004)
  PRPP biosynthesis, ribose-5P => PRPP (M00005)
  Pentose phosphate pathway, oxidative phase, glucose-6P => ribulose-5P (M00006)
  NAD biosynthesis, aspartate => quinolinate => NAD (M00115)
  Menaquinone biosynthesis, chorismate (+ polyprenyl-PP) => menaquinol (M00116)
  Ubiquinone biosynthesis, prokaryotes, chorismate (+ polyprenyl-PP) => ubiquinol (M00117)
  Glutathione biosynthesis, glutamate => glutathione (M00118)
  Pentose phosphate pathway, non-oxidative phase, fructose-6P => ribose-5P (M00007)
  Entner-Doudoroff pathway, glucose-6P => glyceraldehyde-3P + pyruvate (M00008)
  Citrate cycle (TCA cycle, Krebs cycle) (M00009)
  Proline biosynthesis, glutamate => proline (M00015)
  Lysine biosynthesis, succinyl-DAP pathway, aspartate => lysine (M00016)
  Methionine biosynthesis, aspartate => homoserine => methionine (M00017)
  Threonine biosynthesis, aspartate => homoserine => threonine (M00018)
  Coenzyme A biosynthesis, pantothenate => CoA (M00120)
  Cobalamin biosynthesis, cobyrinate a,c-diamide => cobalamin (M00122)
  Biotin biosynthesis, pimeloyl-ACP/CoA => biotin (M00123)
  Pyridoxal phosphate biosynthesis, erythrose-4P => pyridoxal-P (M00124)
  C5 isoprenoid biosynthesis, non-mevalonate pathway (M00096)
  Assimilatory sulfate reduction, sulfate => H2S (M00176)
  Cytochrome bc1 complex respiratory unit (M00151)
  Cytochrome c oxidase, prokaryotes (M00155)
  Betaine biosynthesis, choline => betaine (M00555)
  Glycine cleavage system (M00621)
  Cytochrome o ubiquinol oxidase (M00417)
  Dissimilatory nitrate reduction, nitrate => ammonia (M00530)
  Isoleucine biosynthesis, threonine => 2-oxobutanoate => isoleucine (M00570)
  F-type ATPase, prokaryotes and chloroplasts (M00157)
  Phosphate acetyltransferase-acetate kinase pathway, acetyl-CoA => acetate (M00579)
  Leucine biosynthesis, 2-oxoisovalerate => 2-oxoisocaproate (M00432)
  Fatty acid biosynthesis, initiation (M00082)
  Fatty acid biosynthesis, elongation (M00083)
  CAM (Crassulacean acid metabolism), dark (M00168)
  Pyruvate oxidation, pyruvate => acetyl-CoA (M00307)
  beta-Oxidation (M00087)
  Phosphatidylethanolamine (PE) biosynthesis, PA => PS => PE (M00093)
  Arginine biosynthesis, ornithine => arginine (M00844)
  Glycogen degradation, glycogen => glucose-6P (M00855)
  Glycogen biosynthesis, glucose-1P => glycogen/starch (M00854)
  Lipoic acid biosynthesis, plants and bacteria, octanoyl-ACP => dihydrolipoyl-E2/H (M00881)
  Molybdenum cofactor biosynthesis, GTP => molybdenum cofactor (M00880)
  Proline degradation, proline => glutamate (M00970)
  UDP-GlcNAc biosynthesis, prokaryotes, Fru-6P => UDP-GlcNAc (M00909)
  Ectoine degradation, ectoine => aspartate (M00919)
  Thiamine salvage pathway, HMP/HET => TMP (M00899)
  UDP-MurNAc biosynthesis, Fru-6P => UDP-MurNAc (M00995)
  PreQ1 biosynthesis, GTP => 7-Aminomethyl-7-deazaguanine (M00988)
  Methylcitrate cycle (M00982)

[Related pathways]
  Glycolysis / Gluconeogenesis; Citrate cycle (TCA cycle); Pentose phosphate pathway; Pentose and glucuronate interconversions; Fructose and mannose metabolism; Galactose metabolism; Ascorbate and aldarate metabolism; Fatty acid biosynthesis; Fatty acid degradation; Ubiquinone and other terpenoid-quinone biosynthesis; Oxidative phosphorylation; Arginine biosynthesis; Purine metabolism; Pyrimidine metabolism; Alanine, aspartate and glutamate metabolism; Glycine, serine and threonine metabolism; Monobactam biosynthesis; Cysteine and methionine metabolism; Valine, leucine and isoleucine degradation; Valine, leucine and isoleucine biosynthesis; Lysine biosynthesis; Lysine degradation; Arginine and proline metabolism; Carbapenem biosynthesis; Histidine metabolism; Tyrosine metabolism; Phenylalanine metabolism; Chlorocyclohexane and chlorobenzene degradation; Benzoate degradation; Fluorobenzoate degradation; Tryptophan metabolism; Phenylalanine, tyrosine and tryptophan biosynthesis; Novobiocin biosynthesis; beta-Alanine metabolism; Taurine and hypotaurine metabolism; Phosphonate and phosphinate metabolism; Selenocompound metabolism; Cyanoamino acid metabolism; D-Amino acid metabolism; Glutathione metabolism; Starch and sucrose metabolism; Other glycan degradation; Amino sugar and nucleotide sugar metabolism; Streptomycin biosynthesis; Polyketide sugar unit biosynthesis; Acarbose and validamycin biosynthesis; Lipopolysaccharide biosynthesis; O-Antigen nucleotide sugar biosynthesis; Exopolysaccharide biosynthesis; Peptidoglycan biosynthesis; Teichoic acid biosynthesis; Glycerolipid metabolism; Inositol phosphate metabolism; Glycerophospholipid metabolism; Ether lipid metabolism; alpha-Linolenic acid metabolism; Sphingolipid metabolism; Pyruvate metabolism; Toluene degradation; Chloroalkane and chloroalkene degradation; Naphthalene degradation; Aminobenzoate degradation; Glyoxylate and dicarboxylate metabolism; Nitrotoluene degradation; Propanoate metabolism; Styrene degradation; Butanoate metabolism; C5-Branched dibasic acid metabolism; One carbon pool by folate; Methane metabolism; Carbon fixation by Calvin cycle; Other carbon fixation pathways; Thiamine metabolism; Riboflavin metabolism; Vitamin B6 metabolism; Nicotinate and nicotinamide metabolism; Pantothenate and CoA biosynthesis; Biotin metabolism; Lipoic acid metabolism; Folate biosynthesis; Porphyrin metabolism; Terpenoid backbone biosynthesis; Pinene, camphor and geraniol degradation; Nitrogen metabolism; Sulfur metabolism; Caprolactam degradation; Biosynthesis of various plant secondary metabolites; Biosynthesis of unsaturated fatty acids
